AGORA2 Veillonella sp ACP1: Fatty acid synthesis
Organism: Veillonella sp ACP1
88 reactions and 4 genes.

- ATP + CoA + tetradecanoate (n-C14:0) → AMP + Diphosphate + Tetradecanoyl-CoA (n-C14:0CoA) in the cytosol. Fatty-Acid- Coenzyme A Ligase (Tetradecanoate) (EC 6.2.1.3), encoded by HMPREF1151_RS02320.
- ATP + CoA + Hexadecanoate (n-C16:0) → AMP + Palmitoyl-CoA (n-C16:0CoA) + Diphosphate in the cytosol. C160 Fatty Acid Activation (EC 6.2.1.3), encoded by HMPREF1151_RS02320.
- ATP + CoA + Hexadecenoate (n-C16:1) ⇌ AMP + Hexadecenoyl-CoA (n-C16:1CoA) + Diphosphate in the cytosol. Fatty-Acid- Coenzyme A Ligase (Hexadecenoate), encoded by HMPREF1151_RS02320.
- ATP + CoA + octadecanoate (n-C18:0) → AMP + Diphosphate + Stearoyl-CoA (n-C18:0CoA) in the cytosol. C180 Fatty Acid Activation (EC 6.2.1.3), encoded by HMPREF1151_RS02320.
- ATP + CoA + octadecenoate (n-C18:1) → AMP + Octadecenoyl-CoA (n-C18:1CoA) + Diphosphate in the cytosol. C181 Fatty Acid Activation (EC 6.2.1.3), encoded by HMPREF1151_RS02320.
- ATP + CoA + Fatty acid (Anteiso-C15:0) ⇌ fa4coa,Anteiso-C15:0 CoA Anteisopentadecanoyl-CoA + AMP + Diphosphate in the cytosol. fatty-acid--CoA ligase (ANTEISO15) (EC 6.2.1.3), encoded by HMPREF1151_RS02320.
- ATP + CoA + Fatty acid (Anteiso-C17:0) ⇌ fa12coa,Anteiso-C17:0 CoA Anteisoheptadecanoyl-CoA + AMP + Diphosphate in the cytosol. fatty-acid--CoA ligase (ANTEISO17) (EC 6.2.1.3), encoded by HMPREF1151_RS02320.
- ATP + CoA + Fatty acid (Iso-C14:0) ⇌ AMP + fa1coa,Iso-C14:0 CoA Isotetradecanoyl-CoA + Diphosphate in the cytosol. fatty-acid--CoA ligase (ISO14) (EC 6.2.1.3), encoded by HMPREF1151_RS02320.
- ATP + CoA + Fatty acid (Iso-C15:0) ⇌ AMP + fa3coa,Iso-C15:0 CoA Isopentadecanoyl-CoA + Diphosphate in the cytosol. fatty-acid--CoA ligase (ISO15) (EC 6.2.1.3), encoded by HMPREF1151_RS02320.
- ATP + CoA + Fatty acid (iso-C16:0) ⇌ AMP + fa6coa,Iso-C16:0 CoA Isohexadecanoyl-CoA + Diphosphate in the cytosol. fatty-acid--CoA ligase (ISO16) (EC 6.2.1.3), encoded by HMPREF1151_RS02320.
- ATP + CoA + Fatty acid (Iso-C17:0) ⇌ AMP + fa11coa, Iso-C17:0 CoA Isoheptadecanoyl-CoA + Diphosphate in the cytosol. fatty-acid--CoA ligase (ISO17) (EC 6.2.1.3), encoded by HMPREF1151_RS02320.
- 10-methyl-3-hydroxy-dodecanoyl-ACP → 10-methyl-trans-dodec-2-enoyl-ACP + H2O in the cytosol. 10-methyl-3-hydroxy-dodecanoyl-ACP hydro-lyase (EC 4.2.1.59), no gene assigned.
- 10-methyl-trans-dodec-2-enoyl-ACP + H+ + NADPH → 10-methyl-dodecanoyl-ACP + NADP+ in the cytosol. 10mtddec2eACP[c][e]:nad[c]P+ oxidoreductase (A-specific) (EC 1.3.1.10), no gene assigned.
- 10-methyl-dodecanoyl-ACP + H+ + Malonyl-[acyl-carrier protein] → 12-methyl-3-oxo-tetra-decanoyl-ACP + acyl carrier protein + CO2 in the cytosol. 10-methyl-dodecanoyl-ACPmalonyl-[acyl-carrier-protein] C-acyltransferase (decarboxylating) (EC 2.3.1.41), encoded by HMPREF1151_RS02075 and HMPREF1151_RS02105.
- 12-methyl-3-oxo-tetra-decanoyl-ACP + H+ + NADPH ⇌ 12-methyl-3-hydroxy-tetra-decanoyl-ACP + NADP+ in the cytosol. 12-methyl-3-oxo-tetra-decanoyl-ACPNADP+ oxidoreductase (EC 1.1.1.100), encoded by HMPREF1151_RS02090.
- 12-methyl-3-hydroxy-tetra-decanoyl-ACP → 12-methyl-trans-tetra-dec-2-enoyl-ACP + H2O in the cytosol. 12-methyl-3-hydroxy-tetra-decanoyl-ACP hydro-lyase (EC 4.2.1.59), no gene assigned.
- 12-methyl-trans-tetra-dec-2-enoyl-ACP + H+ + NADPH → 12-methyl-tetra-decanoyl-ACP + NADP+ in the cytosol. 12mtmrs2eACP[c][e]:nad[c]P+ oxidoreductase (A-specific) (EC 1.3.1.10), no gene assigned.
- 12-methyl-tetra-decanoyl-ACP + H+ + Malonyl-[acyl-carrier protein] → 14-methyl-3-oxo-hexa-decanoyl-ACP + acyl carrier protein + CO2 in the cytosol. 12-methyl-tetra-decanoyl-ACPmalonyl-[acyl-carrier-protein] C-acyltransferase (decarboxylating) (EC 2.3.1.41), encoded by HMPREF1151_RS02105 and HMPREF1151_RS02075.
- 14-methyl-3-oxo-hexa-decanoyl-ACP + H+ + NADPH ⇌ 14-methyl-3-hydroxy-hexa-decanoyl-ACP + NADP+ in the cytosol. 14-methyl-3-oxo-hexa-decanoyl-ACPNADP+ oxidoreductase (EC 1.1.1.100), encoded by HMPREF1151_RS02090.
- 14-methyl-3-hydroxy-hexa-decanoyl-ACP → 14-methyl-trans-hexa-dec-2-enoyl-ACP + H2O in the cytosol. 14-methyl-3-hydroxy-hexa-decanoyl-ACP hydro-lyase (EC 4.2.1.59), no gene assigned.
- 14-methyl-trans-hexa-dec-2-enoyl-ACP + H+ + NADPH → 14-methyl-hexa-decanoyl-ACP + NADP+ in the cytosol. 14mtpalm2eACP[c][e]:nad[c]P+ oxidoreductase (A-specific) (EC 1.3.1.10), no gene assigned.
- acyl carrier protein + CO2 + H2O + Myristoyl-ACP (n-C14:0ACP) + 2 NADP+ → Dodecanoyl-ACP (n-C12:0ACP) + 3 H+ + Malonyl-[acyl-carrier protein] + 2 NADPH in the cytosol. Fatty-acyl-ACP synthase (n-C14:0ACP), reversed, no gene assigned.
- Dodecanoyl-ACP (n-C12:0ACP) + H+ + Malonyl-[acyl-carrier protein] → 3-Oxotetradecanoyl-[acyl-carrier protein] + acyl carrier protein + CO2 in the cytosol. 3-oxoacyl-[acyl-carrier-protein] synthase (n-C14:0) (EC 2.3.1.41), encoded by HMPREF1151_RS02105 and HMPREF1151_RS02075.
- 3-Oxotetradecanoyl-[acyl-carrier protein] + H+ + NADPH ⇌ (R)-3-Hydroxytetradecanoyl-[acyl-carrier protein] + NADP+ in the cytosol. 3-oxoacyl-[acyl-carrier-protein] reductase (n-C14:0) (EC 1.1.1.100), encoded by HMPREF1151_RS02090.
- H+ + Malonyl-[acyl-carrier protein] + Octanoyl-ACP (n-C8:0ACP) → 3-Oxodecanoyl-[acyl-carrier protein] + acyl carrier protein + CO2 in the cytosol. 3-oxoacyl-[acyl-carrier-protein] synthase (n-C10:0) (EC 2.3.1.41), encoded by HMPREF1151_RS02105 and HMPREF1151_RS02075.
- 3-Oxodecanoyl-[acyl-carrier protein] + H+ + NADPH ⇌ (R)-3-Hydroxydecanoyl-[acyl-carrier protein] + NADP+ in the cytosol. 3-oxoacyl-[acyl-carrier-protein] reductase (n-C10:0) (EC 1.1.1.100), encoded by HMPREF1151_RS02090.
- 10-methyl-undecanoyl-ACP + H+ + Malonyl-[acyl-carrier protein] → 12-methyl-3-oxo-tridecanoyl-ACP + acyl carrier protein + CO2 in the cytosol. 10-methyl-undecanoyl-ACPmalonyl-[acyl-carrier-protein] C-acyltransferase (decarboxylating) (EC 2.3.1.41), encoded by HMPREF1151_RS02075 and HMPREF1151_RS02105.
- 12-methyl-3-oxo-tridecanoyl-ACP + H+ + NADPH ⇌ 12-methyl-3-hydroxy-tridecanoyl-ACP + NADP+ in the cytosol. 12-methyl-3-oxo-tridecanoyl-ACPNADP+ oxidoreductase (EC 1.1.1.100), encoded by HMPREF1151_RS02090.
- 11-methyl-dodecanoyl-ACP + H+ + Malonyl-[acyl-carrier protein] → 13-methyl-3-oxo-tetra-decanoyl-ACP + acyl carrier protein + CO2 in the cytosol. 11-methyl-dodecanoyl-ACPmalonyl-[acyl-carrier-protein] C-acyltransferase (decarboxylating) (EC 2.3.1.41), encoded by HMPREF1151_RS02105 and HMPREF1151_RS02075.
- 13-methyl-3-oxo-tetra-decanoyl-ACP + H+ + NADPH ⇌ 13-methyl-3-hydroxy-tetra-decanoyl-ACP + NADP+ in the cytosol. 13-methyl-3-oxo-tetra-decanoyl-ACPNADP+ oxidoreductase (EC 1.1.1.100), encoded by HMPREF1151_RS02090.
- 13-methyl-3-hydroxy-tetra-decanoyl-ACP → 13-methyl-trans-tetra-dec-2-enoyl-ACP + H2O in the cytosol. 13-methyl-3-hydroxy-tetra-decanoyl-ACP hydro-lyase (EC 4.2.1.59), no gene assigned.
- 13-methyl-trans-tetra-dec-2-enoyl-ACP + H+ + NADPH → 13-methyl-tetra-decanoyl-ACP + NADP+ in the cytosol. 13mtmrs2eACP[c][e]:nad[c]P+ oxidoreductase (A-specific) (EC 1.3.1.10), no gene assigned.
- 13-methyl-tetra-decanoyl-ACP + H+ + Malonyl-[acyl-carrier protein] → 15-methyl-3-oxo-hexa-decanoyl-ACP + acyl carrier protein + CO2 in the cytosol. 13-methyl-tetra-decanoyl-ACPmalonyl-[acyl-carrier-protein] C-acyltransferase (decarboxylating) (EC 2.3.1.41), encoded by HMPREF1151_RS02075 and HMPREF1151_RS02105.
- 15-methyl-3-oxo-hexa-decanoyl-ACP + H+ + NADPH ⇌ 15-methyl-3-hydroxy-hexa-decanoyl-ACP + NADP+ in the cytosol. 15-methyl-3-oxo-hexa-decanoyl-ACPNADP+ oxidoreductase (EC 1.1.1.100), encoded by HMPREF1151_RS02090.
- 15-methyl-3-hydroxy-hexa-decanoyl-ACP → 15-methyl-trans-hexa-dec-2-enoyl-ACP + H2O in the cytosol. 15-methyl-3-hydroxy-hexa-decanoyl-ACP hydro-lyase (EC 4.2.1.59), no gene assigned.
- 15-methyl-trans-hexa-dec-2-enoyl-ACP + H+ + NADPH → 15-methyl-hexa-decanoyl-ACP + NADP+ in the cytosol. 15mtpalm2eACP[c][e]:nad[c]P+ oxidoreductase (A-specific) (EC 1.3.1.10), no gene assigned.
- Decanoyl-ACP (n-C10:0ACP) + H+ + Malonyl-[acyl-carrier protein] → 3-Oxododecanoyl-[acyl-carrier protein] + acyl carrier protein + CO2 in the cytosol. 3-oxoacyl-[acyl-carrier-protein] synthase (n-C12:0) (EC 2.3.1.41), encoded by HMPREF1151_RS02105 and HMPREF1151_RS02075.
- 3-Oxododecanoyl-[acyl-carrier protein] + H+ + NADPH ⇌ (R)-3-Hydroxydodecanoyl-[acyl-carrier protein] + NADP+ in the cytosol. 3-oxoacyl-[acyl-carrier-protein] reductase (n-C12:0) (EC 1.1.1.100), encoded by HMPREF1151_RS02090.
- 12-methyl-tridecanoyl-ACP + H+ + Malonyl-[acyl-carrier protein] → 14-methyl-3-oxo-pentadecanoyl-ACP + acyl carrier protein + CO2 in the cytosol. 12-methyl-tridecanoyl-ACPmalonyl-[acyl-carrier-protein] C-acyltransferase (decarboxylating) (EC 2.3.1.41), encoded by HMPREF1151_RS02075 and HMPREF1151_RS02105.
- 14-methyl-3-oxo-pentadecanoyl-ACP + H+ + NADPH ⇌ 14-methyl-3-hydroxy-pentadecanoyl-ACP + NADP+ in the cytosol. 14-methyl-3-oxo-pentadecanoyl-ACPNADP+ oxidoreductase (EC 1.1.1.100), encoded by HMPREF1151_RS02090.
- H+ + Malonyl-[acyl-carrier protein] + Myristoyl-ACP (n-C14:0ACP) → 3-Oxohexadecanoyl-[acyl-carrier protein] + acyl carrier protein + CO2 in the cytosol. 3-oxoacyl-[acyl-carrier-protein] synthase (n-C16:0) (EC 2.3.1.41), encoded by HMPREF1151_RS02105 and HMPREF1151_RS02075.
- 3-Oxohexadecanoyl-[acyl-carrier protein] + H+ + NADPH ⇌ R-3-hydroxypalmitoyl-[acyl-carrier protein] + NADP+ in the cytosol. 3-oxoacyl-[acyl-carrier-protein] reductase (n-C16:0) (EC 1.1.1.100), encoded by HMPREF1151_RS02090.
- H+ + Malonyl-[acyl-carrier protein] + Palmitoyl-ACP (n-C16:0ACP) → 3-Oxooctadecanoyl-[acyl-carrier protein] + acyl carrier protein + CO2 in the cytosol. 3-oxoacyl-[acyl-carrier-protein] synthase (n-C18:0) (EC 2.3.1.41), encoded by HMPREF1151_RS02075 and HMPREF1151_RS02105.
- 3-Oxooctadecanoyl-[acyl-carrier protein] + H+ + NADPH ⇌ (R)-3-Hydroxyoctadecanoyl-[acyl-carrier protein] + NADP+ in the cytosol. 3-oxoacyl-[acyl-carrier-protein] reductase (n-C18:0) (EC 1.1.1.100), encoded by HMPREF1151_RS02090.
- 2-methylpropionyl-ACP,isobutyryl-ACP + H+ + Malonyl-[acyl-carrier protein] → 4-methyl-3-oxo-pentanoyl-ACP + acyl carrier protein + CO2 in the cytosol. 2-methylpropionyl-ACPmalonyl-[acyl-carrier-protein] C-acyltransferase (decarboxylating) (EC 2.3.1.41), encoded by HMPREF1151_RS02105 and HMPREF1151_RS02075.
- 4-methyl-3-oxo-pentanoyl-ACP + H+ + NADPH ⇌ 4-methyl-3-hydroxy-pentanoyl-ACP + NADP+ in the cytosol. 4-methyl-3-oxo-pentanoyl-ACPNADP+ oxidoreductase (EC 1.1.1.100), encoded by HMPREF1151_RS02090.
- 3-methylbutanoyl-ACP,isovaleryl-ACP + H+ + Malonyl-[acyl-carrier protein] → 5-methyl-3-oxo-hexanoyl-ACP + acyl carrier protein + CO2 in the cytosol. 3-methylbutanoyl-ACPmalonyl-[acyl-carrier-protein] C-acyltransferase (decarboxylating) (EC 2.3.1.41), encoded by HMPREF1151_RS02075 and HMPREF1151_RS02105.
- 5-methyl-3-oxo-hexanoyl-ACP + H+ + NADPH ⇌ 5-methyl-3-hydroxy-hexanoyl-ACP + NADP+ in the cytosol. 5-methyl-3-oxo-hexanoyl-ACPNADP+ oxidoreductase (EC 1.1.1.100), encoded by HMPREF1151_RS02090.
- 5-methyl-3-hydroxy-hexanoyl-ACP → 5-methyl-trans-hex-2-enoyl-ACP + H2O in the cytosol. 5-methyl-3-hydroxy-hexanoyl-ACP hydro-lyase (EC 4.2.1.59), no gene assigned.
- 5-methyl-trans-hex-2-enoyl-ACP + H+ + NADPH → 5-methyl-hexanoyl-ACP + NADP+ in the cytosol. 5mthex2eACP[c][e]:nad[c]P+ oxidoreductase (A-specific) (EC 1.3.1.10), no gene assigned.
- 5-methyl-hexanoyl-ACP + H+ + Malonyl-[acyl-carrier protein] → 7-methyl-3-oxo-octanoyl-ACP + acyl carrier protein + CO2 in the cytosol. 5-methyl-hexanoyl-ACPmalonyl-[acyl-carrier-protein] C-acyltransferase (decarboxylating) (EC 2.3.1.41), encoded by HMPREF1151_RS02075 and HMPREF1151_RS02105.
- 7-methyl-3-oxo-octanoyl-ACP + H+ + NADPH ⇌ 7-methyl-3-hydroxy-octanoyl-ACP + NADP+ in the cytosol. 7-methyl-3-oxo-octanoyl-ACPNADP+ oxidoreductase (EC 1.1.1.100), encoded by HMPREF1151_RS02090.
- 7-methyl-3-hydroxy-octanoyl-ACP → 7-methyl-trans-oct-2-enoyl-ACP + H2O in the cytosol. 7-methyl-3-hydroxy-octanoyl-ACP hydro-lyase (EC 4.2.1.59), no gene assigned.
- 7-methyl-trans-oct-2-enoyl-ACP + H+ + NADPH → 7-methyl-octanoyl-ACP + NADP+ in the cytosol. 7mtoct2eACP[c][e]:nad[c]P+ oxidoreductase (A-specific) (EC 1.3.1.10), no gene assigned.
- 7-methyl-octanoyl-ACP + H+ + Malonyl-[acyl-carrier protein] → 9-methyl-3-oxo-decanoyl-ACP + acyl carrier protein + CO2 in the cytosol. 7-methyl-octanoyl-ACPmalonyl-[acyl-carrier-protein] C-acyltransferase (decarboxylating) (EC 2.3.1.41), encoded by HMPREF1151_RS02075 and HMPREF1151_RS02105.
- 9-methyl-3-oxo-decanoyl-ACP + H+ + NADPH ⇌ 9-methyl-3-hydroxy-decanoyl-ACP + NADP+ in the cytosol. 9-methyl-3-oxo-decanoyl-ACPNADP+ oxidoreductase (EC 1.1.1.100), encoded by HMPREF1151_RS02090.
- 9-methyl-3-hydroxy-decanoyl-ACP → 9-methyl-trans-dec-2-enoyl-ACP + H2O in the cytosol. 9-methyl-3-hydroxy-decanoyl-ACP hydro-lyase (EC 4.2.1.59), no gene assigned.
- 9-methyl-trans-dec-2-enoyl-ACP + H+ + NADPH → 9-methyl-decanoyl-ACP + NADP+ in the cytosol. 9mtdec2eACP[c][e]:nad[c]P+ oxidoreductase (A-specific (EC 1.3.1.10), no gene assigned.
- 9-methyl-decanoyl-ACP + H+ + Malonyl-[acyl-carrier protein] → 11-methyl-3-oxo-dodecanoyl-ACP + acyl carrier protein + CO2 in the cytosol. 9-methyl-decanoyl-ACPmalonyl-[acyl-carrier-protein] C-acyltransferase (decarboxylating) (EC 2.3.1.41), encoded by HMPREF1151_RS02105 and HMPREF1151_RS02075.
- 11-methyl-3-oxo-dodecanoyl-ACP + H+ + NADPH ⇌ 11-methyl-3-hydroxy-dodecanoyl-ACP + NADP+ in the cytosol. 11-methyl-3-oxo-dodecanoyl-ACPNADP+ oxidoreductase (EC 1.1.1.100), encoded by HMPREF1151_RS02090.
- 11-methyl-3-hydroxy-dodecanoyl-ACP → 11-methyl-trans-dodec-2-enoyl-ACP + H2O in the cytosol. 11-methyl-3-hydroxy-dodecanoyl-ACP hydro-lyase (EC 4.2.1.59), no gene assigned.
- 11-methyl-trans-dodec-2-enoyl-ACP + H+ + NADPH → 11-methyl-dodecanoyl-ACP + NADP+ in the cytosol. 11mtddec2eACP[c][e]:nad[c]P+ oxidoreductase (A-specific) (EC 1.3.1.10), no gene assigned.
- 2-methylbutanoyl-ACP,2-methylbutyryl-ACP + H+ + Malonyl-[acyl-carrier protein] → 4-methyl-3-oxo-hexanoyl-ACP + acyl carrier protein + CO2 in the cytosol. 4-methyl-3-oxo-hexanoyl-ACPmalonyl-[acyl-carrier-protein] C-acyltransferase (decarboxylating) (EC 2.3.1.41), encoded by HMPREF1151_RS02075 and HMPREF1151_RS02105.
- 4-methyl-3-oxo-hexanoyl-ACP + H+ + NADPH ⇌ 4-methyl-3-hydroxy-hexanoyl-ACP + NADP+ in the cytosol. 4-methyl-3-oxo-hexanoyl-ACPNADP+ oxidoreductase (EC 1.1.1.100), encoded by HMPREF1151_RS02090.
- 4-methyl-3-hydroxy-hexanoyl-ACP → 4-methyl-trans-hex-2-enoyl-ACP + H2O in the cytosol. 4-methyl-3-hydroxy-hexanoyl-ACP hydro-lyase (EC 4.2.1.59), no gene assigned.
- 4-methyl-trans-hex-2-enoyl-ACP + H+ + NADPH → 4-methyl-hexanoyl-ACP + NADP+ in the cytosol. 4mthex2eACP[c][e]:nad[c]P+ oxidoreductase (A-specific) (EC 1.3.1.10), no gene assigned.
- 4-methyl-hexanoyl-ACP + H+ + Malonyl-[acyl-carrier protein] → 6-methyl-3-oxo-octanoyl-ACP + acyl carrier protein + CO2 in the cytosol. 4-methyl-hexanoyl-ACPmalonyl-[acyl-carrier-protein] C-acyltransferase (decarboxylating) (EC 2.3.1.41), encoded by HMPREF1151_RS02105 and HMPREF1151_RS02075.
- 6-methyl-3-oxo-octanoyl-ACP + H+ + NADPH ⇌ 6-methyl-3-hydroxy-octanoyl-ACP + NADP+ in the cytosol. 6-methyl-3-oxo-octanoyl-ACPNADP+ oxidoreductase (EC 1.1.1.100), encoded by HMPREF1151_RS02090.
- 6-methyl-3-hydroxy-octanoyl-ACP → 6-methyl-trans-oct-2-enoyl-ACP + H2O in the cytosol. 6-methyl-3-hydroxy-octanoyl-ACP hydro-lyase (EC 4.2.1.59), no gene assigned.
- 6-methyl-trans-oct-2-enoyl-ACP + H+ + NADPH → 6-methyl-octanoyl-ACP + NADP+ in the cytosol. 6mtoct2eACP[c][e]:nad[c]P+ oxidoreductase (A-specific) (EC 1.3.1.10), no gene assigned.
- 6-methyl-octanoyl-ACP + H+ + Malonyl-[acyl-carrier protein] → 8-methyl-3-oxo-decanoyl-ACP + acyl carrier protein + CO2 in the cytosol. 6-methyl-octanoyl-ACPmalonyl-[acyl-carrier-protein] C-acyltransferase (decarboxylating) (EC 2.3.1.41), encoded by HMPREF1151_RS02105 and HMPREF1151_RS02075.
- 8-methyl-3-oxo-decanoyl-ACP + H+ + NADPH ⇌ 8-methyl-3-hydroxy-decanoyl-ACP + NADP+ in the cytosol. 8-methyl-3-oxo-decanoyl-ACPNADP+ oxidoreductase (EC 1.1.1.100), encoded by HMPREF1151_RS02090.
- 8-methyl-3-hydroxy-decanoyl-ACP → 8-methyl-trans-dec-2-enoyl-ACP + H2O in the cytosol. 8-methyl-3-hydroxy-decanoyl-ACP hydro-lyase (EC 4.2.1.59), no gene assigned.
- 8-methyl-trans-dec-2-enoyl-ACP + H+ + NADPH → 8-methyl-decanoyl-ACP + NADP+ in the cytosol. 8mtdec2eACP[c][e]:nad[c]P+ oxidoreductase (A-specific) (EC 1.3.1.10), no gene assigned.
- 8-methyl-decanoyl-ACP + H+ + Malonyl-[acyl-carrier protein] → 10-methyl-3-oxo-dodecanoyl-ACP + acyl carrier protein + CO2 in the cytosol. 8-methyl-decanoyl-ACPmalonyl-[acyl-carrier-protein] C-acyltransferase (decarboxylating) (EC 2.3.1.41), encoded by HMPREF1151_RS02075 and HMPREF1151_RS02105.
- 10-methyl-3-oxo-dodecanoyl-ACP + H+ + NADPH ⇌ 10-methyl-3-hydroxy-dodecanoyl-ACP + NADP+ in the cytosol. 10-methyl-3-oxo-dodecanoyl-ACPNADP+ oxidoreductase (EC 1.1.1.100), encoded by HMPREF1151_RS02090.
- 4-methyl-pentanoyl-ACP + H+ + Malonyl-[acyl-carrier protein] → 6-methyl-3-oxo-heptanoyl-ACP + acyl carrier protein + CO2 in the cytosol. 4-methyl-pentanoyl-ACPmalonyl-[acyl-carrier-protein] C-acyltransferase (decarboxylating) (EC 2.3.1.41), encoded by HMPREF1151_RS02075 and HMPREF1151_RS02105.
- 6-methyl-3-oxo-heptanoyl-ACP + H+ + NADPH ⇌ 6-methyl-3-hydroxy-heptanoyl-ACP + NADP+ in the cytosol. 6-methyl-3-oxo-heptanoyl-ACPNADP+ oxidoreductase (EC 1.1.1.100), encoded by HMPREF1151_RS02090.
- Butyryl-ACP (n-C4:0ACP) + H+ + Malonyl-[acyl-carrier protein] → 3-Oxohexanoyl-[acyl-carrier protein] + acyl carrier protein + CO2 in the cytosol. 3-oxoacyl-[acyl-carrier-protein] synthase (n-C6:0) (EC 2.3.1.41), encoded by HMPREF1151_RS02075 and HMPREF1151_RS02105.
- 3-Oxohexanoyl-[acyl-carrier protein] + H+ + NADPH ⇌ (R)-3-Hydroxyhexanoyl-[acyl-carrier protein] + NADP+ in the cytosol. 3-oxoacyl-[acyl-carrier-protein] reductase (n-C6:0) (EC 1.1.1.100), encoded by HMPREF1151_RS02090.
- 6-methyl-heptanoyl-ACP + H+ + Malonyl-[acyl-carrier protein] → 8-methyl-3-oxo-nonanoyl-ACP + acyl carrier protein + CO2 in the cytosol. 6-methyl-heptanoyl-ACPmalonyl-[acyl-carrier-protein] C-acyltransferase (decarboxylating) (EC 2.3.1.41), encoded by HMPREF1151_RS02075 and HMPREF1151_RS02105.
- 8-methyl-3-oxo-nonanoyl-ACP + H+ + NADPH ⇌ 8-methyl-3-hydroxy-nonanoyl-ACP + NADP+ in the cytosol. 8-methyl-3-oxo-nonanoyl-ACPNADP+ oxidoreductase (EC 1.1.1.100), encoded by HMPREF1151_RS02090.
- H+ + Hexanoyl-ACP (n-C6:0ACP) + Malonyl-[acyl-carrier protein] → 3-Oxooctanoyl-[acyl-carrier protein] + acyl carrier protein + CO2 in the cytosol. 3-oxoacyl-[acyl-carrier-protein] synthase (n-C8:0) (EC 2.3.1.41), encoded by HMPREF1151_RS02105 and HMPREF1151_RS02075.
- 3-Oxooctanoyl-[acyl-carrier protein] + H+ + NADPH ⇌ (R)-3-Hydroxyoctanoyl-[acyl-carrier protein] + NADP+ in the cytosol. 3-oxoacyl-[acyl-carrier-protein] reductase (n-C8:0) (EC 1.1.1.100), encoded by HMPREF1151_RS02090.
- 8-methyl-nonanoyl-ACP + H+ + Malonyl-[acyl-carrier protein] → 10-methyl-3-oxo-undecanoyl-ACP + acyl carrier protein + CO2 in the cytosol. 8-methyl-nonanoyl-ACPmalonyl-[acyl-carrier-protein] C-acyltransferase (decarboxylating) (EC 2.3.1.41), encoded by HMPREF1151_RS02105 and HMPREF1151_RS02075.
- 10-methyl-3-oxo-undecanoyl-ACP + H+ + NADPH ⇌ 10-methyl-3-hydroxy-undecanoyl-ACP + NADP+ in the cytosol. 10-methyl-3-oxo-undecanoyl-ACPNADP+ oxidoreductase (EC 1.1.1.100), encoded by HMPREF1151_RS02090.
- Acetyl-ACP + H+ + Malonyl-[acyl-carrier protein] → acyl carrier protein + Acetoacetyl-ACP + CO2 in the cytosol. beta-ketoacyl-ACP synthase (EC 2.3.1.41), encoded by HMPREF1151_RS02105 and HMPREF1151_RS02075.
- Acetoacetyl-ACP + H+ + NADPH ⇌ (3R)-3-Hydroxyacyl-[acyl-carrier protein] + NADP+ in the cytosol. 3-oxoacyl-[acyl-carrier-protein] reductase (n-C4:0) (EC 1.1.1.100), encoded by HMPREF1151_RS02090.

Genes: HMPREF1151_RS02090, HMPREF1151_RS02105, HMPREF1151_RS02075, HMPREF1151_RS02320